finalModels (diCenzo-GC/S_meliloti_pSymA_swapping): Methane metabolism
Organism: an organism or community that the file does not name
7 reactions and 17 genes.
The model file names no subsystems; reactions are grouped by the subsystem or pathway that their identifiers have in BiGG, VMH, KEGG or MetaCyc, so a group may be only a fragment of its pathway.

reaction | equation | compartment | EC | gene rule | PMID
D-Fructose-1,6-bisphosphate 1-phosphohydrolase | H2O + D-fructose-1,6-bisphosphate => H+ + Phosphate + D-fructose-6-phosphate | cytosol | 3.1.3.11 | (Annotated_BL225C.CDS.13177 or unknown gene) or (((smb20202) or unknown gene)) | -
D-Fructose-1,6-bisphosphate D-glyceraldehyde-3-phosphate-lyase | D-fructose-1,6-bisphosphate <=> Glycerone-phosphate + Glyceraldehyde3-phosphate | cytosol | 4.1.2.13 | ((Annotated_BL225C.CDS.12532 or Annotated_BL225C.CDS.13180) or smc03983) or ((((smb21192) or (smb20199)) or smc03983)) | -
Trimethylamine-N-oxide formaldehyde-lyase | H+ + (CH3)3NO <=> Formaldehyde + (CH3)2NH | cytosol | 4.1.2.32 | smc04148 or smc04148 | -
S-(hydroxymethyl)glutathione synthase | GSH + Formaldehyde <=> S-(Hydroxymethyl)glutathione | cytosol | 4.4.1.22 | Annotated_BL225C.CDS.13186 or (smb20186) | -
S-(hydroxymethyl)glutathione dehydrogenase | NAD + S-(Hydroxymethyl)glutathione <=> NADH + H+ + S-Formylglutathione | cytosol | 1.-.-.-, 1.1.1.284 | (Annotated_BL225C.CDS.13203 or smc01270) or ((smb20170) or smc01270) | -
S-Formylglutathione hydrolase | H2O + S-Formylglutathione <=> GSH + H+ + Formate | cytosol | 3.1.2.12 | (Annotated_BL225C.CDS.13202 or smc01273) or ((smb20171) or smc01273) | -
Trimethylamine dehydrogenase | H2O + (CH3)3N + Electron-transferring flavoprotein <=> Formaldehyde + (CH3)2NH + Reduced electron-transferring flavoprotein | cytosol | 1.5.8.2 | Annotated_BL225C.CDS.11076 | -